KBase model GCF_000010305.1: Amino sugar and nucleotide sugar metabolism
Organism: Gemmatimonas aurantiaca T-27
9 reactions and 12 genes.
The model file names no subsystems; reactions are grouped by the subsystem or pathway that their identifiers have in BiGG, VMH, KEGG or MetaCyc, so a group may be only a fragment of its pathway.

- H2O + UDP-N-acetylglucosamine => UDP + N-Acetyl-D-mannosamine in the cytosol. UDP-N-acetyl-D-glucosamine 2-epimerase (EC 3.2.1.183, 5.1.3.14), encoded by GAU_RS04440 and GAU_RS02975.
- UDP-N-acetylglucosamine <=> UDP-N-acetyl-D-galactosamine in the cytosol. UDP-N-acetyl-D-glucosamine 4-epimerase (EC 5.1.3.2, 5.1.3.7), encoded by GAU_RS13905 and GAU_RS15755 and GAU_RS09990.
- UDP-N-acetylglucosamine <=> UDP-N-acetyl-D-mannosamine in the cytosol. UDP-N-acetyl-D-glucosamine 2-epimerase (EC 5.1.3.14), encoded by GAU_RS04440 and GAU_RS02975.
- NADP + UDP-MurNAc <=> NADPH + H+ + UDP-N-acetylglucosamine enolpyruvate in the cytosol. UDP-N-acetylmuramate:NADP+ oxidoreductase (EC 1.1.1.158, 1.3.1.98), encoded by GAU_RS00650.
- UDP-N-acetylglucosamine + Phosphoenolpyruvate <=> Phosphate + UDP-N-acetylglucosamine enolpyruvate in the cytosol. Phosphoenolpyruvate:UDP-N-acetyl-D-glucosamine 1-carboxyvinyl-transferase (EC 2.5.1.7), encoded by GAU_RS07940.
- H2O + Chitobiose => 2 N-Acetyl-D-glucosamine in the cytosol. chitobiose N-acetylglucosaminohydrolase (EC 3.2.1.52), encoded by GAU_RS05520 and GAU_RS05340 and GAU_RS20420.
- D-Glucosamine1-phosphate <=> D-Glucosamine phosphate in the cytosol. D-Glucosamine 1-phosphate 1,6-phosphomutase (EC 5.4.2.10), encoded by GAU_RS12500.
- H2O + D-Glucosamine phosphate => NH3 + D-fructose-6-phosphate in the cytosol. D-glucosamine-6-phosphate aminohydrolase (ketol isomerizing) (EC 3.5.99.6), encoded by GAU_RS10270.
- Acetyl-CoA + D-Glucosamine1-phosphate => CoA + H+ + N-Acetyl-D-glucosamine1-phosphate in the cytosol. Acetyl-CoA:D-glucosamine-1-phosphate N-acetyltransferase (EC 2.3.1.157), no gene assigned.

Genes: GAU_RS04440, GAU_RS02975, GAU_RS13905, GAU_RS15755, GAU_RS09990, GAU_RS10270, GAU_RS00650, GAU_RS07940, GAU_RS05520, GAU_RS05340, GAU_RS20420, GAU_RS12500